Nucleotide salvage pathway in Salmonella enterica enterica sv Typhimurium LT2
Subsystem of AGORA2 Salmonella enterica enterica sv Typhimurium LT2, a genome-scale metabolic model of Salmonella enterica enterica sv Typhimurium LT2, version 2.01. It holds 4 reactions and 4 genes.

- Adenine + 5-Phospho-alpha-D-ribose 1-diphosphate → AMP + Diphosphate in the cytosol. Adenine Phosphoribosyltransferase (EC 2.4.2.7, 2.4.2.8), encoded by 99287.1.peg.468.
- Guanine + 5-Phospho-alpha-D-ribose 1-diphosphate → GMP + Diphosphate in the cytosol. Guanine Phosphoribosyltransferase (EC 2.4.2.22, 2.4.2.7, 2.4.2.8), encoded by 99287.1.peg.168 or 99287.1.peg.306.
- Hypoxanthine + 5-Phospho-alpha-D-ribose 1-diphosphate → IMP + Diphosphate in the cytosol. Hypoxanthine Phosphoribosyltransferase (Hypoxanthine) (EC 2.4.2.8), encoded by 99287.1.peg.168.
- 5-Phospho-alpha-D-ribose 1-diphosphate + uracil → Diphosphate + UMP in the cytosol. uracil phosphoribosyltransferase (EC 2.4.2.9), encoded by 99287.1.peg.2414.

Genes: 99287.1.peg.468, 99287.1.peg.168, 99287.1.peg.306, 99287.1.peg.2414